Terpenoid backbone biosynthesis in an organism or community that the file does not name
Subsystem of SRR9205921.asm1 (Gibbons-Lab/2021_microbiome_course_data), a genome-scale metabolic model of an organism or community that the file does not name. It holds 4 reactions and 3 genes.
The model file names no subsystems; reactions are grouped by the subsystem or pathway that their identifiers have in BiGG, VMH, KEGG or MetaCyc, so a group may be only a fragment of its pathway.

- Geranylgeranyl diphosphate + Isopentenyl diphosphate => All trans Pentaprenyl diphosphate + Diphosphate in the cytosol. Geranylgeranyltranstransferase (EC 2.5.1.81), encoded by k141_129_54 or k141_141_34. Rhea 25694, 25695; KEGG R07475; MetaNetX MNXR100137.
- Isopentenyl diphosphate + All trans Pentaprenyl diphosphate => All trans Hexaprenyl diphosphate + Diphosphate in the cytosol. Trans pentaprenyltranstransferase (EC 2.5.1.-), encoded by k141_141_34. Rhea 22632, 22633; KEGG R05613; MetaNetX MNXR103150.
- 2-C-methyl-D-erythritol 2,4-cyclodiphosphate + Reduced ferredoxin + H+ <=> Oxidized ferredoxin + 1-hydroxy-2-methyl-2-(E)-butenyl 4-diphosphate + H2O in the cytosol. MECDPDH4E, encoded by k141_75_30.
- 2-C-methyl-D-erythritol 2,4-cyclodiphosphate + NADPH => 1-hydroxy-2-methyl-2-(E)-butenyl 4-diphosphate + H2O + NADP+ in the cytosol. 2C-methyl-D-erythritol 2,4 cyclodiphosphate dehydratase, encoded by k141_75_30. MetaNetX MNXR101451.

Genes: k141_129_54, k141_141_34, k141_75_30